sucrose degradation IV (sucrose phosphorylase) in Streptococcus sp. M143
Subsystem of Generated by homology with MetaCyc database (JunGeng/Microbiota-D3), a genome-scale metabolic model of Streptococcus sp. M143. It holds 3 reactions and 3 genes.

- ATP + beta-D-fructofuranose => ADP + beta-D-fructofuranose 6-phosphate + H+ in the system. fructokinase;ATP:D-fructose 6-phosphotransferase;manno(fructo)kinase (EC 2.7.1.4), encoded by WP_000164294.1.
- D-glucose-6-phosphate <=> beta-D-fructofuranose 6-phosphate in the system. phosphohexose isomerase;phosphoglucose isomerase;glucose-6-phosphate isomerase;Glucose-6-phosphate isomerase;glucose 6-phosphate isomerase (EC 5.3.1.9), encoded by WP_000018244.1.
- alpha-D-glucopyranose 1-phosphate <=> D-glucose-6-phosphate in the system. phosphoglucomutase;alpha-phosphoglucomutase (EC 5.4.2.2), encoded by WP_000222124.1.